One subsystem of AGORA2 Acinetobacter baumannii IS 235, a genome-scale metabolic model of Acinetobacter baumannii IS 235, version 2.01: 13 reactions and 13 genes.

1. 5aizc decarboxylase, EC 4.1.1.21
   5-amino-1-(5-phospho-D-ribosyl)imidazole-4-carboxylate + H+ -> 5-amino-1-(5-phospho-D-ribosyl)imidazole + CO2  (cytosol)
   Genes: (ACINIS235_RS22680 and ACINIS235_RS22675) or ACINIS235_RS22675 or ACINIS235_RS22680

2. Adenosine Deaminase, EC 3.5.4.4
   Adenosine + H2O + H+ -> Inosine + Ammonium  (cytosol)
   Genes: ACINIS235_RS20075 or ACINIS235_RS09675

3. Purine-Nucleoside Phosphorylase (Inosine), EC 2.4.2.1, 2.4.2.15
   Inosine + phosphate <-> Hypoxanthine + alpha-D-Ribose 1-phosphate  (cytosol)
   Genes: ACINIS235_RS07880

4. Purine-Nucleoside Phosphorylase (Deoxyinosine), EC 2.4.2.1, 2.4.2.4
   Deoxyinosine + phosphate <-> 2-Deoxy-D-ribose 1-phosphate + Hypoxanthine  (cytosol)
   Genes: ACINIS235_RS07880

5. Purine-Nucleoside Phosphorylase (Deoxyadenosine), EC 2.4.2.1
   2-deoxyadenosine + phosphate <-> 2-Deoxy-D-ribose 1-phosphate + Adenine  (cytosol)
   Genes: ACINIS235_RS07880

6. Purine-Nucleoside Phosphorylase (Deoxyguanosine), EC 2.4.2.1, 2.4.2.4
   Deoxyguanosine + phosphate <-> 2-Deoxy-D-ribose 1-phosphate + Guanine  (cytosol)
   Genes: ACINIS235_RS07880

7. Guanine Deaminase, EC 3.5.4.3
   Guanine + H2O + H+ -> Ammonium + Xanthine  (cytosol)
   Genes: ACINIS235_RS22720

8. xanthine phosphoribosyltransferase, EC 2.4.2.22, 2.4.2.8
   5-Phospho-alpha-D-ribose 1-diphosphate + Xanthine -> Diphosphate + Xanthosine 5-phosphate  (cytosol)
   Genes: ACINIS235_RS22730 or ACINIS235_RS05960

9. Xanthine:NAD+ Oxidoreductase, EC 1.17.1.4
   H2O + NAD+ + Xanthine -> H+ + NADH + Urate  (cytosol)
   Genes: ACINIS235_RS09405 and ACINIS235_RS09400 and ACINIS235_RS09400

10. Purine-Nucleoside Phosphorylase (Guanosine), EC 2.4.2.1, 2.4.2.15
   Guanosine + phosphate <-> Guanine + alpha-D-Ribose 1-phosphate  (cytosol)
   Genes: ACINIS235_RS07880

11. Allantoate amidinohydrolase, EC 3.5.3.4
   allantoate + H2O <-> (-)-Ureidoglycolate + Urea  (cytosol)
   Genes: ACINIS235_RS07580

12. (S)(+)-Allantoin racemase
   Allantoin <-> (R)-Allantoin  (cytosol)
   Genes: ACINIS235_RS23185

13. 5-Nucleotidase (IMP), EC 3.1.3.5, 3.1.3.99
   H2O + IMP -> Inosine + phosphate  (cytosol)
   Genes: ACINIS235_RS22300

Subsystem: Purine catabolism